Cardiolipin Biosynthesis CL(i-12:0/i-12:0/a-13:0/17:0) (SMP0431166)

Organism: Mus musculus
Category: Metabolite Pathway / Metabolic

Description
Cardiolipin (CL) is an important component of the inner mitochondrial membrane where it constitutes about 20% of the total lipid composition. It is essential for the optimal function of numerous enzymes that are involved in mitochondrial energy metabolism (Wikipedia). Cardiolipin biosynthesis occurs mainly in the mitochondria, but there also exists an alternative synthesis route for CDP-diacylglycerol that takes place in the endoplasmic reticulum. This second route may supplement this pathway. All membrane-localized enzymes are coloured dark green in the image. First, dihydroxyacetone phosphate (or glycerone phosphate) from glycolysis is used by the cytosolic enzyme glycerol-3-phosphate dehydrogenase [NAD(+)] to synthesize sn-glycerol 3-phosphate. Second, the mitochondrial outer membrane enzyme glycerol-3-phosphate acyltransferase esterifies an acyl-group to the sn-1 position of sn-glycerol 3-phosphate to form 1-acyl-sn-glycerol 3-phosphate (lysophosphatidic acid or LPA). Third, the enzyme 1-acyl-sn-glycerol-3-phosphate acyltransferase converts LPA into phosphatidic acid (PA or 1,2-diacyl-sn-glycerol 3-phosphate) by esterifying an acyl-group to the sn-2 position of the glycerol backbone. PA is then transferred to the inner mitochondrial membrane to continue cardiolipin synthesis. Fourth, magnesium-dependent phosphatidate cytidylyltransferase catalyzes the conversion of PA into CDP-diacylglycerol. Fifth, CDP-diacylglycerol--glycerol-3-phosphate 3-phosphatidyltransferase synthesizes phosphatidylglycerophosphate (PGP). Sixth, phosphatidylglycerophosphatase and protein-tyrosine phosphatase dephosphorylates PGP to form phosphatidylglycerol (PG). Last, cardiolipin synthase catalyzes the synthesis of cardiolipin by transferring a phosphatidyl group from a second CDP-diacylglycerol to PG. It requires a divalent metal cation cofactor.

Proteins
Glycerol-3-phosphate dehydrogenase [NAD(+)], cytoplasmic (Gpd1, P13707); Glycerol-3-phosphate dehydrogenase [NAD(+)], cytoplasmic (Gpd1, Q5DTS5); 1-Acyl-sn-glycerol-3-phosphate acyltransferase epsilon (Agpat5, Q9D1E8); 1-acyl-sn-glycerol-3-phosphate acyltransferase epsilon (Agpat5, Q8CGN6); Phosphatidate cytidylyltransferase 2 (Cds2, Q99L43); Phosphatidate cytidylyltransferase 2 (Cds2, Q6NSU1); CDP-diacylglycerol--glycerol-3-phosphate 3-phosphatidyltransferase, mitochondrial (Pgs1, Q8BHF7); CDP-diacylglycerol--glycerol-3-phosphate 3-phosphatidyltransferase, mitochondrial (Pgs1, Q8R4R7); Phosphatidylglycerophosphatase and protein-tyrosine phosphatase 1 (Ptpmt1, Q66GT5); Phosphatidylglycerophosphatase and protein-tyrosine phosphatase 1 (Ptpmt1, Q9D622); Glycerol-3-phosphate acyltransferase; Cardiolipin synthase

Genes in the diagram
Gpam, Crls1

Metabolites
CDP-DG(i-12:0/i-12:0); Coenzyme A; Cytidine monophosphate; Cytidine triphosphate; Dihydroxyacetone phosphate; Glycerol 3-phosphate; Hydrogen Ion; Isododecanoyl-CoA; LysoPA(i-12:0/0:0); NAD; NADH; PA(i-12:0/i-12:0); PG(16:0/16:0); PGP(i-12:0/i-12:0); Phosphate; Pyrophosphate; Water

Reactions among these elements
1. Dihydroxyacetone phosphate + NADH => Glycerol 3-phosphate + NAD; enzyme: Glycerol-3-phosphate dehydrogenase [NAD(+)], cytoplasmic (Gpd1)
2. Isododecanoyl-CoA + Glycerol 3-phosphate => Coenzyme A + LysoPA(i-12:0/0:0); enzyme: Glycerol-3-phosphate acyltransferase
3. LysoPA(i-12:0/0:0) + Isododecanoyl-CoA => PA(i-12:0/i-12:0) + Coenzyme A; enzyme: 1-Acyl-sn-glycerol-3-phosphate acyltransferase epsilon
4. Cytidine triphosphate + PA(i-12:0/i-12:0) => Pyrophosphate + CDP-DG(i-12:0/i-12:0); enzyme: Phosphatidate cytidylyltransferase 2
5. CDP-DG(i-12:0/i-12:0) + Glycerol 3-phosphate => PGP(i-12:0/i-12:0) + Cytidine monophosphate; enzyme: CDP-diacylglycerol--glycerol-3-phosphate 3-phosphatidyltransferase, mitochondrial

References
PMID 3027100, PMID 3755721, PMID 3015943, PMID 1721057, PMID 16682971, PMID 16141072